ecModel_batch (SysBioChalmers/EnzymeConstrained_humanModels): Keratan sulfate degradation (part 2 of 2)
Organism: Homo sapiens
221 reactions and 20 genes.

117. (No3) (HMR_7402No3)
   2.0032e-07 prot_P06865 [extracellular] + pmet_HMR_7402 [lysosome] -> keratan sulfate I, degradation product 23 [lysosome] + N-acetylglucosamine [lysosome]
   Genes: HEXA

118. (arm) (arm_HMR_7403)
   2 H2O + keratan sulfate I, degradation product 21 -> pmet_HMR_7403  (lysosome)
   Genes: HEXB or HEXD or HEXA

119. (No1) (HMR_7403No1)
   2.0032e-07 prot_P07686 [extracellular] + pmet_HMR_7403 [lysosome] -> H+ [lysosome] + keratan sulfate I, degradation product 23 [lysosome] + N-acetylglucosamine [lysosome] + sulfate [lysosome]
   Genes: HEXB

120. (No2) (HMR_7403No2)
   2.0032e-07 prot_Q8WVB3 [extracellular] + pmet_HMR_7403 [lysosome] -> H+ [lysosome] + keratan sulfate I, degradation product 23 [lysosome] + N-acetylglucosamine [lysosome] + sulfate [lysosome]
   Genes: HEXD

121. (No3) (HMR_7403No3)
   2.0032e-07 prot_P06865 [extracellular] + pmet_HMR_7403 [lysosome] -> H+ [lysosome] + keratan sulfate I, degradation product 23 [lysosome] + N-acetylglucosamine [lysosome] + sulfate [lysosome]
   Genes: HEXA

122. (No2) (HMR_7400No2)
   1.5632e-07 prot_P16278 [extracellular] + 1.5632e-07 prot_P10619 [extracellular] + 1.5632e-07 prot_Q99519 [extracellular] + 1.5632e-07 prot_P34059 [extracellular] + pmet_HMR_7400 [lysosome] -> galactose [lysosome] + keratan sulfate I, degradation product 21 [lysosome]
   Genes: NEU1

123. (No2) (HMR_7399No2)
   2.0032e-07 prot_Q8WVB3 [extracellular] + pmet_HMR_7399 [lysosome] -> keratan sulfate I, degradation product 20 [lysosome] + N-acetylglucosamine [lysosome]
   Genes: HEXD

124. (No3) (HMR_7399No3)
   2.0032e-07 prot_P06865 [extracellular] + pmet_HMR_7399 [lysosome] -> keratan sulfate I, degradation product 20 [lysosome] + N-acetylglucosamine [lysosome]
   Genes: HEXA

125. (arm) (arm_HMR_7398)
   2 H2O + keratan sulfate I, degradation product 18 -> pmet_HMR_7398  (lysosome)
   Genes: HEXB or HEXD or HEXA

126. (No1) (HMR_7398No1)
   2.0032e-07 prot_P07686 [extracellular] + pmet_HMR_7398 [lysosome] -> H+ [lysosome] + keratan sulfate I, degradation product 20 [lysosome] + N-acetylglucosamine [lysosome] + sulfate [lysosome]
   Genes: HEXB

127. (No2) (HMR_7398No2)
   2.0032e-07 prot_Q8WVB3 [extracellular] + pmet_HMR_7398 [lysosome] -> H+ [lysosome] + keratan sulfate I, degradation product 20 [lysosome] + N-acetylglucosamine [lysosome] + sulfate [lysosome]
   Genes: HEXD

128. (No3) (HMR_7398No3)
   2.0032e-07 prot_P06865 [extracellular] + pmet_HMR_7398 [lysosome] -> H+ [lysosome] + keratan sulfate I, degradation product 20 [lysosome] + N-acetylglucosamine [lysosome] + sulfate [lysosome]
   Genes: HEXA

129. (No2) (HMR_7396No2)
   1.5632e-07 prot_P16278 [extracellular] + 1.5632e-07 prot_P10619 [extracellular] + 1.5632e-07 prot_Q99519 [extracellular] + 1.5632e-07 prot_P34059 [extracellular] + pmet_HMR_7396 [lysosome] -> galactose [lysosome] + keratan sulfate I, degradation product 18 [lysosome]
   Genes: NEU1

130. (No2) (HMR_7394No2)
   2.0032e-07 prot_Q8WVB3 [extracellular] + pmet_HMR_7394 [lysosome] -> keratan sulfate I, degradation product 17 [lysosome] + N-acetylglucosamine [lysosome]
   Genes: HEXD

131. (No3) (HMR_7394No3)
   2.0032e-07 prot_P06865 [extracellular] + pmet_HMR_7394 [lysosome] -> keratan sulfate I, degradation product 17 [lysosome] + N-acetylglucosamine [lysosome]
   Genes: HEXA

132. (arm) (arm_HMR_7395)
   2 H2O + keratan sulfate I, degradation product 15 -> pmet_HMR_7395  (lysosome)
   Genes: HEXB or HEXD or HEXA

133. (No1) (HMR_7395No1)
   2.0032e-07 prot_P07686 [extracellular] + pmet_HMR_7395 [lysosome] -> H+ [lysosome] + keratan sulfate I, degradation product 17 [lysosome] + N-acetylglucosamine [lysosome] + sulfate [lysosome]
   Genes: HEXB

134. (No2) (HMR_7395No2)
   2.0032e-07 prot_Q8WVB3 [extracellular] + pmet_HMR_7395 [lysosome] -> H+ [lysosome] + keratan sulfate I, degradation product 17 [lysosome] + N-acetylglucosamine [lysosome] + sulfate [lysosome]
   Genes: HEXD

135. (No3) (HMR_7395No3)
   2.0032e-07 prot_P06865 [extracellular] + pmet_HMR_7395 [lysosome] -> H+ [lysosome] + keratan sulfate I, degradation product 17 [lysosome] + N-acetylglucosamine [lysosome] + sulfate [lysosome]
   Genes: HEXA

136. (No2) (HMR_7392No2)
   1.5632e-07 prot_P16278 [extracellular] + 1.5632e-07 prot_P10619 [extracellular] + 1.5632e-07 prot_Q99519 [extracellular] + 1.5632e-07 prot_P34059 [extracellular] + pmet_HMR_7392 [lysosome] -> galactose [lysosome] + keratan sulfate I, degradation product 15 [lysosome]
   Genes: NEU1

137. (No2) (HMR_7390No2)
   2.0032e-07 prot_Q8WVB3 [extracellular] + pmet_HMR_7390 [lysosome] -> keratan sulfate I, degradation product 14 [lysosome] + N-acetylglucosamine [lysosome]
   Genes: HEXD

138. (No3) (HMR_7390No3)
   2.0032e-07 prot_P06865 [extracellular] + pmet_HMR_7390 [lysosome] -> keratan sulfate I, degradation product 14 [lysosome] + N-acetylglucosamine [lysosome]
   Genes: HEXA

139. (arm) (arm_HMR_7391)
   2 H2O + keratan sulfate I, degradation product 12 -> pmet_HMR_7391  (lysosome)
   Genes: HEXB or HEXD or HEXA

140. (No1) (HMR_7391No1)
   2.0032e-07 prot_P07686 [extracellular] + pmet_HMR_7391 [lysosome] -> H+ [lysosome] + keratan sulfate I, degradation product 14 [lysosome] + N-acetylglucosamine [lysosome] + sulfate [lysosome]
   Genes: HEXB

141. (No2) (HMR_7391No2)
   2.0032e-07 prot_Q8WVB3 [extracellular] + pmet_HMR_7391 [lysosome] -> H+ [lysosome] + keratan sulfate I, degradation product 14 [lysosome] + N-acetylglucosamine [lysosome] + sulfate [lysosome]
   Genes: HEXD

142. (No3) (HMR_7391No3)
   2.0032e-07 prot_P06865 [extracellular] + pmet_HMR_7391 [lysosome] -> H+ [lysosome] + keratan sulfate I, degradation product 14 [lysosome] + N-acetylglucosamine [lysosome] + sulfate [lysosome]
   Genes: HEXA

143. (No2) (HMR_7388No2)
   1.5632e-07 prot_P16278 [extracellular] + 1.5632e-07 prot_P10619 [extracellular] + 1.5632e-07 prot_Q99519 [extracellular] + 1.5632e-07 prot_P34059 [extracellular] + pmet_HMR_7388 [lysosome] -> galactose [lysosome] + keratan sulfate I, degradation product 12 [lysosome]
   Genes: NEU1

144. (No2) (HMR_7386No2)
   2.0032e-07 prot_Q8WVB3 [extracellular] + pmet_HMR_7386 [lysosome] -> keratan sulfate I, degradation product 11 [lysosome] + N-acetylglucosamine [lysosome]
   Genes: HEXD

145. (No3) (HMR_7386No3)
   2.0032e-07 prot_P06865 [extracellular] + pmet_HMR_7386 [lysosome] -> keratan sulfate I, degradation product 11 [lysosome] + N-acetylglucosamine [lysosome]
   Genes: HEXA

146. (arm) (arm_HMR_7387)
   2 H2O + keratan sulfate I, degradation product 9 -> pmet_HMR_7387  (lysosome)
   Genes: HEXB or HEXD or HEXA

147. (No1) (HMR_7387No1)
   2.0032e-07 prot_P07686 [extracellular] + pmet_HMR_7387 [lysosome] -> H+ [lysosome] + keratan sulfate I, degradation product 11 [lysosome] + N-acetylglucosamine [lysosome] + sulfate [lysosome]
   Genes: HEXB

148. (No2) (HMR_7387No2)
   2.0032e-07 prot_Q8WVB3 [extracellular] + pmet_HMR_7387 [lysosome] -> H+ [lysosome] + keratan sulfate I, degradation product 11 [lysosome] + N-acetylglucosamine [lysosome] + sulfate [lysosome]
   Genes: HEXD

149. (No3) (HMR_7387No3)
   2.0032e-07 prot_P06865 [extracellular] + pmet_HMR_7387 [lysosome] -> H+ [lysosome] + keratan sulfate I, degradation product 11 [lysosome] + N-acetylglucosamine [lysosome] + sulfate [lysosome]
   Genes: HEXA

150. (No2) (HMR_7384No2)
   1.5632e-07 prot_P16278 [extracellular] + 1.5632e-07 prot_P10619 [extracellular] + 1.5632e-07 prot_Q99519 [extracellular] + 1.5632e-07 prot_P34059 [extracellular] + pmet_HMR_7384 [lysosome] -> galactose [lysosome] + keratan sulfate I, degradation product 9 [lysosome]
   Genes: NEU1

151. (No2) (HMR_7383No2)
   2.0032e-07 prot_Q8WVB3 [extracellular] + pmet_HMR_7383 [lysosome] -> keratan sulfate I, degradation product 8 [lysosome] + 2 N-acetylglucosamine [lysosome]
   Genes: HEXD

152. (No3) (HMR_7383No3)
   2.0032e-07 prot_P06865 [extracellular] + pmet_HMR_7383 [lysosome] -> keratan sulfate I, degradation product 8 [lysosome] + 2 N-acetylglucosamine [lysosome]
   Genes: HEXA

153. (arm) (arm_HMR_7382)
   3 H2O + keratan sulfate I, degradation product 6 -> pmet_HMR_7382  (lysosome)
   Genes: HEXB or HEXD or HEXA

154. (No1) (HMR_7382No1)
   2.0032e-07 prot_P07686 [extracellular] + pmet_HMR_7382 [lysosome] -> H+ [lysosome] + keratan sulfate I, degradation product 8 [lysosome] + 2 N-acetylglucosamine [lysosome] + sulfate [lysosome]
   Genes: HEXB

155. (No2) (HMR_7382No2)
   2.0032e-07 prot_Q8WVB3 [extracellular] + pmet_HMR_7382 [lysosome] -> H+ [lysosome] + keratan sulfate I, degradation product 8 [lysosome] + 2 N-acetylglucosamine [lysosome] + sulfate [lysosome]
   Genes: HEXD

156. (No3) (HMR_7382No3)
   2.0032e-07 prot_P06865 [extracellular] + pmet_HMR_7382 [lysosome] -> H+ [lysosome] + keratan sulfate I, degradation product 8 [lysosome] + 2 N-acetylglucosamine [lysosome] + sulfate [lysosome]
   Genes: HEXA

157. (No2) (HMR_7380No2)
   1.5632e-07 prot_P16278 [extracellular] + 1.5632e-07 prot_P10619 [extracellular] + 1.5632e-07 prot_Q99519 [extracellular] + 1.5632e-07 prot_P34059 [extracellular] + pmet_HMR_7380 [lysosome] -> 2 galactose [lysosome] + keratan sulfate I, degradation product 6 [lysosome]
   Genes: NEU1

158. (No2) (HMR_7379No2)
   1.5632e-07 prot_P16278 [extracellular] + 1.5632e-07 prot_P10619 [extracellular] + 1.5632e-07 prot_Q99519 [extracellular] + 1.5632e-07 prot_P34059 [extracellular] + pmet_HMR_7379 [lysosome] -> H+ [lysosome] + keratan sulfate I, degradation product 5 [lysosome] + sulfate [lysosome]
   Genes: NEU1

159. (No2) (HMR_7378No2)
   1.5632e-07 prot_P16278 [extracellular] + 1.5632e-07 prot_P10619 [extracellular] + 1.5632e-07 prot_Q99519 [extracellular] + 1.5632e-07 prot_P34059 [extracellular] + pmet_HMR_7378 [lysosome] -> keratan sulfate I, degradation product 4 [lysosome] + N-acetylneuraminate [lysosome]
   Genes: NEU1

160. (No2) (HMR_7375No2)
   1.6244e-05 prot_P04066 [extracellular] + pmet_HMR_7375 [lysosome] -> 6-deoxy-L-galactose [lysosome] + keratan sulfate I, degradation product 1 [lysosome]
   Genes: FUCA1

161. (arm) (arm_HMR_7455)
   H2O + keratan sulfate II (core 2-linked) -> pmet_HMR_7455  (lysosome)
   Genes: (ENSG00000184494 or NEU1 or ENSG00000223957 or ENSG00000227129 or ENSG00000227315 or ENSG00000228691 or ENSG00000234343 or ENSG00000234846) and CTSA and GALNS and GLB1

162. (No1) (HMR_7455No1)
   1.2077e-05 prot_Q99519 [extracellular] + pmet_HMR_7455 [lysosome] -> keratan sulfate II (core 2-linked), degradation product 1 [lysosome] + N-acetylneuraminate [lysosome]
   Genes: ENSG00000184494

163. (arm) (arm_HMR_7456)
   H2O + keratan sulfate II (core 2-linked), degradation product 1 -> pmet_HMR_7456  (lysosome)
   Genes: (ENSG00000184494 or NEU1 or ENSG00000223957 or ENSG00000227129 or ENSG00000227315 or ENSG00000228691 or ENSG00000234343 or ENSG00000234846) and CTSA and GALNS and GLB1

164. (No1) (HMR_7456No1)
   1.2077e-05 prot_Q99519 [extracellular] + pmet_HMR_7456 [lysosome] -> H+ [lysosome] + keratan sulfate II (core 2-linked), degradation product 2 [lysosome] + sulfate [lysosome]
   Genes: ENSG00000184494

165. (arm) (arm_HMR_7457)
   2 H2O + keratan sulfate II (core 2-linked), degradation product 2 -> pmet_HMR_7457  (lysosome)
   Genes: (ENSG00000184494 or NEU1 or ENSG00000223957 or ENSG00000227129 or ENSG00000227315 or ENSG00000228691 or ENSG00000234343 or ENSG00000234846) and CTSA and GALNS and GLB1

166. (No1) (HMR_7457No1)
   1.2077e-05 prot_Q99519 [extracellular] + pmet_HMR_7457 [lysosome] -> 2 galactose [lysosome] + keratan sulfate II (core 2-linked), degradation product 3 [lysosome]
   Genes: ENSG00000184494

167. (No1) (HMR_7458No1)
   H2O [lysosome] + keratan sulfate II (core 2-linked), degradation product 3 [lysosome] + 0.00018077 prot_P15586 [extracellular] -> H+ [lysosome] + keratan sulfate II (core 2-linked), degradation product 4 [lysosome] + sulfate [lysosome]
   Genes: GNS

168. (arm) (arm_HMR_7460)
   H2O + keratan sulfate II (core 2-linked), degradation product 4 -> pmet_HMR_7460  (lysosome)
   Genes: HEXB or HEXD or HEXA

169. (No1) (HMR_7460No1)
   2.0032e-07 prot_P07686 [extracellular] + pmet_HMR_7460 [lysosome] -> keratan sulfate II (core 2-linked), degradation product 5 [lysosome] + N-acetylglucosamine [lysosome]
   Genes: HEXB

170. (arm) (arm_HMR_7461)
   H2O + keratan sulfate II (core 2-linked), degradation product 5 -> pmet_HMR_7461  (lysosome)
   Genes: (ENSG00000184494 or NEU1 or ENSG00000223957 or ENSG00000227129 or ENSG00000227315 or ENSG00000228691 or ENSG00000234343 or ENSG00000234846) and CTSA and GALNS and GLB1

171. (No1) (HMR_7461No1)
   1.2077e-05 prot_Q99519 [extracellular] + pmet_HMR_7461 [lysosome] -> galactose [lysosome] + keratan sulfate II (core 2-linked), degradation product 6 [lysosome]
   Genes: ENSG00000184494

172. (arm) (arm_HMR_7462)
   2 H2O + keratan sulfate II (core 2-linked), degradation product 6 -> pmet_HMR_7462  (lysosome)
   Genes: HEXB or HEXD or HEXA

173. (No1) (HMR_7462No1)
   2.0032e-07 prot_P07686 [extracellular] + pmet_HMR_7462 [lysosome] -> H+ [lysosome] + keratan sulfate II (core 2-linked), degradation product 8 [lysosome] + N-acetylglucosamine [lysosome] + sulfate [lysosome]
   Genes: HEXB

174. (arm) (arm_HMR_7465)
   H2O + keratan sulfate II (core 2-linked), degradation product 8 -> pmet_HMR_7465  (lysosome)
   Genes: (ENSG00000184494 or NEU1 or ENSG00000223957 or ENSG00000227129 or ENSG00000227315 or ENSG00000228691 or ENSG00000234343 or ENSG00000234846) and CTSA and GALNS and GLB1

175. (No1) (HMR_7465No1)
   1.2077e-05 prot_Q99519 [extracellular] + pmet_HMR_7465 [lysosome] -> galactose [lysosome] + keratan sulfate II (core 2-linked), degradation product 9 [lysosome]
   Genes: ENSG00000184494

176. (arm) (arm_HMR_7466)
   H2O + keratan sulfate II (core 2-linked), degradation product 9 -> pmet_HMR_7466  (lysosome)
   Genes: HEXB or HEXD or HEXA

177. (No1) (HMR_7466No1)
   2.0032e-07 prot_P07686 [extracellular] + pmet_HMR_7466 [lysosome] -> F1alpha [lysosome] + N-acetylglucosamine [lysosome]
   Genes: HEXB

178. (arm) (arm_HMR_7467)
   F1alpha + H2O -> pmet_HMR_7467  (lysosome)
   Genes: (ENSG00000184494 or NEU1 or ENSG00000223957 or ENSG00000227129 or ENSG00000227315 or ENSG00000228691 or ENSG00000234343 or ENSG00000234846) and CTSA and GALNS and GLB1

179. (No1) (HMR_7467No1)
   1.2077e-05 prot_Q99519 [extracellular] + pmet_HMR_7467 [lysosome] -> core 6 [lysosome] + galactose [lysosome]
   Genes: ENSG00000184494

180. HMR_7468
   core 6 + H2O -> N-acetylglucosamine + Tn-antigen  (lysosome)

181. (No1) (HMR_7469No1)
   H+ [lysosome] + Tn-antigen [lysosome] + UDP [lysosome] + 1.7042e-05 prot_P17050 [extracellular] -> L-serine [lysosome] + UDP-N-acetyl-D-galactosamine [lysosome]
   Genes: NAGA

182. N-Acetylgalactosaminidase, Alpha- (No1) (NAGA2lyNo1)
   H+ [lysosome] + Tn-antigen [lysosome] + UDP [lysosome] + 1.7042e-05 prot_P17050 [extracellular] -> UDP-N-acetyl-D-galactosamine [lysosome] + Protein-Linked Serine Or Threonine Residue (O-Glycosylation Site) [lysosome]
   Genes: NAGA

183. (No2) (HMR_7467No2)
   1.5632e-07 prot_P16278 [extracellular] + 1.5632e-07 prot_P10619 [extracellular] + 1.5632e-07 prot_Q99519 [extracellular] + 1.5632e-07 prot_P34059 [extracellular] + pmet_HMR_7467 [lysosome] -> core 6 [lysosome] + galactose [lysosome]
   Genes: NEU1

184. (No2) (HMR_7466No2)
   2.0032e-07 prot_Q8WVB3 [extracellular] + pmet_HMR_7466 [lysosome] -> F1alpha [lysosome] + N-acetylglucosamine [lysosome]
   Genes: HEXD

185. (No3) (HMR_7466No3)
   2.0032e-07 prot_P06865 [extracellular] + pmet_HMR_7466 [lysosome] -> F1alpha [lysosome] + N-acetylglucosamine [lysosome]
   Genes: HEXA

186. (No2) (HMR_7465No2)
   1.5632e-07 prot_P16278 [extracellular] + 1.5632e-07 prot_P10619 [extracellular] + 1.5632e-07 prot_Q99519 [extracellular] + 1.5632e-07 prot_P34059 [extracellular] + pmet_HMR_7465 [lysosome] -> galactose [lysosome] + keratan sulfate II (core 2-linked), degradation product 9 [lysosome]
   Genes: NEU1

187. (No2) (HMR_7462No2)
   2.0032e-07 prot_Q8WVB3 [extracellular] + pmet_HMR_7462 [lysosome] -> H+ [lysosome] + keratan sulfate II (core 2-linked), degradation product 8 [lysosome] + N-acetylglucosamine [lysosome] + sulfate [lysosome]
   Genes: HEXD

188. (No3) (HMR_7462No3)
   2.0032e-07 prot_P06865 [extracellular] + pmet_HMR_7462 [lysosome] -> H+ [lysosome] + keratan sulfate II (core 2-linked), degradation product 8 [lysosome] + N-acetylglucosamine [lysosome] + sulfate [lysosome]
   Genes: HEXA

189. (No1) (HMR_7463No1)
   H2O [lysosome] + keratan sulfate II (core 2-linked), degradation product 6 [lysosome] + 0.00018077 prot_P15586 [extracellular] -> H+ [lysosome] + keratan sulfate II (core 2-linked), degradation product 7 [lysosome] + sulfate [lysosome]
   Genes: GNS

190. (arm) (arm_HMR_7464)
   H2O + keratan sulfate II (core 2-linked), degradation product 7 -> pmet_HMR_7464  (lysosome)
   Genes: HEXB or HEXD or HEXA

191. (No1) (HMR_7464No1)
   2.0032e-07 prot_P07686 [extracellular] + pmet_HMR_7464 [lysosome] -> keratan sulfate II (core 2-linked), degradation product 8 [lysosome] + N-acetylglucosamine [lysosome]
   Genes: HEXB

192. (No2) (HMR_7464No2)
   2.0032e-07 prot_Q8WVB3 [extracellular] + pmet_HMR_7464 [lysosome] -> keratan sulfate II (core 2-linked), degradation product 8 [lysosome] + N-acetylglucosamine [lysosome]
   Genes: HEXD

193. (No3) (HMR_7464No3)
   2.0032e-07 prot_P06865 [extracellular] + pmet_HMR_7464 [lysosome] -> keratan sulfate II (core 2-linked), degradation product 8 [lysosome] + N-acetylglucosamine [lysosome]
   Genes: HEXA

194. (No2) (HMR_7461No2)
   1.5632e-07 prot_P16278 [extracellular] + 1.5632e-07 prot_P10619 [extracellular] + 1.5632e-07 prot_Q99519 [extracellular] + 1.5632e-07 prot_P34059 [extracellular] + pmet_HMR_7461 [lysosome] -> galactose [lysosome] + keratan sulfate II (core 2-linked), degradation product 6 [lysosome]
   Genes: NEU1

195. (No2) (HMR_7460No2)
   2.0032e-07 prot_Q8WVB3 [extracellular] + pmet_HMR_7460 [lysosome] -> keratan sulfate II (core 2-linked), degradation product 5 [lysosome] + N-acetylglucosamine [lysosome]
   Genes: HEXD

196. (No3) (HMR_7460No3)
   2.0032e-07 prot_P06865 [extracellular] + pmet_HMR_7460 [lysosome] -> keratan sulfate II (core 2-linked), degradation product 5 [lysosome] + N-acetylglucosamine [lysosome]
   Genes: HEXA

197. (arm) (arm_HMR_7459)
   2 H2O + keratan sulfate II (core 2-linked), degradation product 3 -> pmet_HMR_7459  (lysosome)
   Genes: HEXB or HEXD or HEXA

198. (No1) (HMR_7459No1)
   2.0032e-07 prot_P07686 [extracellular] + pmet_HMR_7459 [lysosome] -> H+ [lysosome] + keratan sulfate II (core 2-linked), degradation product 5 [lysosome] + N-acetylglucosamine [lysosome] + sulfate [lysosome]
   Genes: HEXB

199. (No2) (HMR_7459No2)
   2.0032e-07 prot_Q8WVB3 [extracellular] + pmet_HMR_7459 [lysosome] -> H+ [lysosome] + keratan sulfate II (core 2-linked), degradation product 5 [lysosome] + N-acetylglucosamine [lysosome] + sulfate [lysosome]
   Genes: HEXD

200. (No3) (HMR_7459No3)
   2.0032e-07 prot_P06865 [extracellular] + pmet_HMR_7459 [lysosome] -> H+ [lysosome] + keratan sulfate II (core 2-linked), degradation product 5 [lysosome] + N-acetylglucosamine [lysosome] + sulfate [lysosome]
   Genes: HEXA

201. (No2) (HMR_7457No2)
   1.5632e-07 prot_P16278 [extracellular] + 1.5632e-07 prot_P10619 [extracellular] + 1.5632e-07 prot_Q99519 [extracellular] + 1.5632e-07 prot_P34059 [extracellular] + pmet_HMR_7457 [lysosome] -> 2 galactose [lysosome] + keratan sulfate II (core 2-linked), degradation product 3 [lysosome]
   Genes: NEU1

202. (No2) (HMR_7456No2)
   1.5632e-07 prot_P16278 [extracellular] + 1.5632e-07 prot_P10619 [extracellular] + 1.5632e-07 prot_Q99519 [extracellular] + 1.5632e-07 prot_P34059 [extracellular] + pmet_HMR_7456 [lysosome] -> H+ [lysosome] + keratan sulfate II (core 2-linked), degradation product 2 [lysosome] + sulfate [lysosome]
   Genes: NEU1

203. (No2) (HMR_7455No2)
   1.5632e-07 prot_P16278 [extracellular] + 1.5632e-07 prot_P10619 [extracellular] + 1.5632e-07 prot_Q99519 [extracellular] + 1.5632e-07 prot_P34059 [extracellular] + pmet_HMR_7455 [lysosome] -> keratan sulfate II (core 2-linked), degradation product 1 [lysosome] + N-acetylneuraminate [lysosome]
   Genes: NEU1

204. (arm) (arm_HMR_7484)
   H2O + keratan sulfate II (core 4-linked) -> pmet_HMR_7484  (lysosome)
   Genes: (ENSG00000184494 or NEU1 or ENSG00000223957 or ENSG00000227129 or ENSG00000227315 or ENSG00000228691 or ENSG00000234343 or ENSG00000234846) and CTSA and GALNS and GLB1

205. (No1) (HMR_7484No1)
   1.2077e-05 prot_Q99519 [extracellular] + pmet_HMR_7484 [lysosome] -> keratan sulfate II (core 4-linked), degradation product 1 [lysosome] + N-acetylneuraminate [lysosome]
   Genes: ENSG00000184494

206. (arm) (arm_HMR_7485)
   H2O + keratan sulfate II (core 4-linked), degradation product 1 -> pmet_HMR_7485  (lysosome)
   Genes: (ENSG00000184494 or NEU1 or ENSG00000223957 or ENSG00000227129 or ENSG00000227315 or ENSG00000228691 or ENSG00000234343 or ENSG00000234846) and CTSA and GALNS and GLB1

207. (No1) (HMR_7485No1)
   1.2077e-05 prot_Q99519 [extracellular] + pmet_HMR_7485 [lysosome] -> H+ [lysosome] + keratan sulfate II (core 4-linked), degradation product 2 [lysosome] + sulfate [lysosome]
   Genes: ENSG00000184494

208. (arm) (arm_HMR_7486)
   2 H2O + keratan sulfate II (core 4-linked), degradation product 2 -> pmet_HMR_7486  (lysosome)
   Genes: (ENSG00000184494 or NEU1 or ENSG00000223957 or ENSG00000227129 or ENSG00000227315 or ENSG00000228691 or ENSG00000234343 or ENSG00000234846) and CTSA and GALNS and GLB1

209. (No1) (HMR_7486No1)
   1.2077e-05 prot_Q99519 [extracellular] + pmet_HMR_7486 [lysosome] -> 2 galactose [lysosome] + keratan sulfate II (core 4-linked), degradation product 3 [lysosome]
   Genes: ENSG00000184494

210. (No1) (HMR_7487No1)
   H2O [lysosome] + keratan sulfate II (core 4-linked), degradation product 3 [lysosome] + 0.00018077 prot_P15586 [extracellular] -> H+ [lysosome] + keratan sulfate II (core 4-linked), degradation product 4 [lysosome] + sulfate [lysosome]
   Genes: GNS

211. (arm) (arm_HMR_7489)
   2 H2O + keratan sulfate II (core 4-linked), degradation product 4 -> pmet_HMR_7489  (lysosome)
   Genes: HEXB or HEXD or HEXA

212. (No1) (HMR_7489No1)
   2.0032e-07 prot_P07686 [extracellular] + pmet_HMR_7489 [lysosome] -> keratan sulfate II (core 2-linked), degradation product 5 [lysosome] + 2 N-acetylglucosamine [lysosome]
   Genes: HEXB

213. (No2) (HMR_7489No2)
   2.0032e-07 prot_Q8WVB3 [extracellular] + pmet_HMR_7489 [lysosome] -> keratan sulfate II (core 2-linked), degradation product 5 [lysosome] + 2 N-acetylglucosamine [lysosome]
   Genes: HEXD

214. (No3) (HMR_7489No3)
   2.0032e-07 prot_P06865 [extracellular] + pmet_HMR_7489 [lysosome] -> keratan sulfate II (core 2-linked), degradation product 5 [lysosome] + 2 N-acetylglucosamine [lysosome]
   Genes: HEXA

215. (arm) (arm_HMR_7488)
   3 H2O + keratan sulfate II (core 4-linked), degradation product 3 -> pmet_HMR_7488  (lysosome)
   Genes: HEXB or HEXD or HEXA

216. (No1) (HMR_7488No1)
   2.0032e-07 prot_P07686 [extracellular] + pmet_HMR_7488 [lysosome] -> H+ [lysosome] + keratan sulfate II (core 2-linked), degradation product 5 [lysosome] + 2 N-acetylglucosamine [lysosome] + sulfate [lysosome]
   Genes: HEXB

217. (No2) (HMR_7488No2)
   2.0032e-07 prot_Q8WVB3 [extracellular] + pmet_HMR_7488 [lysosome] -> H+ [lysosome] + keratan sulfate II (core 2-linked), degradation product 5 [lysosome] + 2 N-acetylglucosamine [lysosome] + sulfate [lysosome]
   Genes: HEXD

218. (No3) (HMR_7488No3)
   2.0032e-07 prot_P06865 [extracellular] + pmet_HMR_7488 [lysosome] -> H+ [lysosome] + keratan sulfate II (core 2-linked), degradation product 5 [lysosome] + 2 N-acetylglucosamine [lysosome] + sulfate [lysosome]
   Genes: HEXA

219. (No2) (HMR_7486No2)
   1.5632e-07 prot_P16278 [extracellular] + 1.5632e-07 prot_P10619 [extracellular] + 1.5632e-07 prot_Q99519 [extracellular] + 1.5632e-07 prot_P34059 [extracellular] + pmet_HMR_7486 [lysosome] -> 2 galactose [lysosome] + keratan sulfate II (core 4-linked), degradation product 3 [lysosome]
   Genes: NEU1

220. (No2) (HMR_7485No2)
   1.5632e-07 prot_P16278 [extracellular] + 1.5632e-07 prot_P10619 [extracellular] + 1.5632e-07 prot_Q99519 [extracellular] + 1.5632e-07 prot_P34059 [extracellular] + pmet_HMR_7485 [lysosome] -> H+ [lysosome] + keratan sulfate II (core 4-linked), degradation product 2 [lysosome] + sulfate [lysosome]
   Genes: NEU1

221. (No2) (HMR_7484No2)
   1.5632e-07 prot_P16278 [extracellular] + 1.5632e-07 prot_P10619 [extracellular] + 1.5632e-07 prot_Q99519 [extracellular] + 1.5632e-07 prot_P34059 [extracellular] + pmet_HMR_7484 [lysosome] -> keratan sulfate II (core 4-linked), degradation product 1 [lysosome] + N-acetylneuraminate [lysosome]
   Genes: NEU1